HOP92 (SysBioChalmers/EnzymeConstrained_humanModels): Carnitine shuttle (endoplasmic reticular)
Organism: Homo sapiens
131 reactions and 6 genes.

reaction | equation | compartment | EC | gene rule | PMID
HMR_2780 | CoA + O-acetylcarnitine <=> acetyl-CoA + L-carnitine | endoplasmic reticulum | 2.3.1.7 | CRAT | 14598172, 2351134, 6361812, 8132483
HMR_2778 | L-carnitine [cytosol] + O-acetylcarnitine [endoplasmic reticulum] <=> L-carnitine [endoplasmic reticulum] + O-acetylcarnitine [cytosol] | several | - | SLC22A5 | 14598172, 18406340, 6361812, 8132483, 1735445, 1988962, 2351134, 2355017, 7892212
HMR_2783 | L-carnitine [cytosol] + malonyl-carnitin [endoplasmic reticulum] <=> L-carnitine [endoplasmic reticulum] + malonyl-carnitin [cytosol] | several | - | SLC25A20 or SLC25A29 | 14598172, 18406340, 6361812, 8132483, 1735445, 1988962, 2351134, 2355017, 7892212
HMR_2785 | CoA + malonyl-carnitin <=> L-carnitine + malonyl-CoA | endoplasmic reticulum | 2.3.1.7 | CRAT | 1735445, 1988962, 2355017, 6361812, 7892212
HMR_2787 | dodecanoylcarnitine [endoplasmic reticulum] + L-carnitine [cytosol] <=> dodecanoylcarnitine [cytosol] + L-carnitine [endoplasmic reticulum] | several | - | SLC22A5 | -
HMR_2788 | CoA + dodecanoylcarnitine <=> lauroyl-CoA + L-carnitine | endoplasmic reticulum | 2.3.1.7 | CRAT | -
HMR_2789 | L-carnitine [cytosol] + tridecanoylcarnitine [endoplasmic reticulum] <=> L-carnitine [endoplasmic reticulum] + tridecanoylcarnitine [cytosol] | several | - | SLC22A5 | -
HMR_2790 | CoA + tridecanoylcarnitine <=> L-carnitine + tridecanoyl-CoA | endoplasmic reticulum | 2.3.1.7 | CRAT | -
HMR_2791 | L-carnitine [cytosol] + tetradecanoylcarnitine [endoplasmic reticulum] <=> L-carnitine [endoplasmic reticulum] + tetradecanoylcarnitine [cytosol] | several | - | SLC22A5 | -
HMR_2792 | CoA + tetradecanoylcarnitine <=> L-carnitine + myristoyl-CoA | endoplasmic reticulum | 2.3.1.7 | CRAT | -
HMR_2793 | L-carnitine [cytosol] + tetradecenoylcarnitine(5) [endoplasmic reticulum] <=> L-carnitine [endoplasmic reticulum] + tetradecenoylcarnitine(5) [cytosol] | several | - | SLC22A5 | -
HMR_2794 | (9E)-tetradecenoyl-CoA + L-carnitine <=> CoA + tetradecenoylcarnitine(5) | endoplasmic reticulum | 2.3.1.7 | CRAT | -
HMR_2795 | L-carnitine [cytosol] + tetradecenoylcarnitine(7) [endoplasmic reticulum] <=> L-carnitine [endoplasmic reticulum] + tetradecenoylcarnitine(7) [cytosol] | several | - | SLC22A5 | -
HMR_2796 | (7Z)-tetradecenoyl-CoA + L-carnitine <=> CoA + tetradecenoylcarnitine(7) | endoplasmic reticulum | 2.3.1.7 | CRAT | -
HMR_2797 | L-carnitine [cytosol] + tetradecenoylcarnitine(9) [endoplasmic reticulum] <=> L-carnitine [endoplasmic reticulum] + tetradecenoylcarnitine(9) [cytosol] | several | - | SLC22A5 | -
HMR_2798 | 5-tetradecenoyl-CoA + L-carnitine <=> CoA + tetradecenoylcarnitine(9) | endoplasmic reticulum | 2.3.1.7 | CRAT | -
HMR_2799 | L-carnitine [cytosol] + pentadecanoylcarnitine [endoplasmic reticulum] <=> L-carnitine [endoplasmic reticulum] + pentadecanoylcarnitine [cytosol] | several | - | SLC22A5 | -
HMR_2800 | CoA + pentadecanoylcarnitine <=> L-carnitine + pentadecanoyl-CoA | endoplasmic reticulum | 2.3.1.7 | CRAT | -
HMR_2801 | L-carnitine [cytosol] + L-palmitoylcarnitine [endoplasmic reticulum] <=> L-carnitine [endoplasmic reticulum] + L-palmitoylcarnitine [cytosol] | several | - | SLC22A5 | 14598172, 18406340, 6361812, 8132483, 1735445, 1988962, 2351134, 2355017, 7892212, 9399886
HMR_2803 | CoA + L-palmitoylcarnitine <=> L-carnitine + palmitoyl-CoA | endoplasmic reticulum | 2.3.1.7 | CRAT | 1735445, 1988962, 2355017, 6361812, 7892212, 7711730
HMR_2805 | hexadecenoylcarnitine(9) [endoplasmic reticulum] + L-carnitine [cytosol] <=> hexadecenoylcarnitine(9) [cytosol] + L-carnitine [endoplasmic reticulum] | several | - | SLC22A5 | -
HMR_2806 | 7-hexadecenoyl-CoA + L-carnitine <=> CoA + hexadecenoylcarnitine(9) | endoplasmic reticulum | 2.3.1.7 | CRAT | -
HMR_2807 | L-carnitine [cytosol] + palmitoleoyl-carnitine [endoplasmic reticulum] <=> L-carnitine [endoplasmic reticulum] + palmitoleoyl-carnitine [cytosol] | several | - | SLC22A5 | 14598172, 18406340, 6361812, 8132483, 1735445, 1988962, 2351134, 2355017, 7892212
HMR_2809 | CoA + palmitoleoyl-carnitine <=> L-carnitine + palmitoleoyl-CoA | endoplasmic reticulum | 2.3.1.7 | CRAT | 1735445, 1988962, 2355017, 6361812, 7892212
HMR_2811 | heptadecanoylcarnitine [endoplasmic reticulum] + L-carnitine [cytosol] <=> heptadecanoylcarnitine [cytosol] + L-carnitine [endoplasmic reticulum] | several | - | SLC22A5 | -
HMR_2812 | CoA + heptadecanoylcarnitine <=> heptadecanoyl-CoA + L-carnitine | endoplasmic reticulum | 2.3.1.7 | CRAT | -
HMR_2813 | heptadecenoylcarnitine(7) [endoplasmic reticulum] + L-carnitine [cytosol] <=> heptadecenoylcarnitine(7) [cytosol] + L-carnitine [endoplasmic reticulum] | several | - | SLC22A5 | -
HMR_2814 | (10Z)-heptadecenoyl-CoA + L-carnitine <=> CoA + heptadecenoylcarnitine(7) | endoplasmic reticulum | 2.3.1.7 | CRAT | -
HMR_2815 | heptadecenoylcarnitine(8) [endoplasmic reticulum] + L-carnitine [cytosol] <=> heptadecenoylcarnitine(8) [cytosol] + L-carnitine [endoplasmic reticulum] | several | - | SLC22A5 | -
HMR_2816 | 9-heptadecenoyl-CoA + L-carnitine <=> CoA + heptadecenoylcarnitine(8) | endoplasmic reticulum | 2.3.1.7 | CRAT | -
HMR 2817 | L-carnitine [cytosol] + stearoylcarnitine [endoplasmic reticulum] <=> L-carnitine [endoplasmic reticulum] + stearoylcarnitine [cytosol] | several | - | SLC22A5 | -
Carnitine O-Acetyltransferase | CoA + stearoylcarnitine <=> L-carnitine + stearoyl-CoA | endoplasmic reticulum | 2.3.1.7 | CRAT | -
HMR 2821 | L-carnitine [cytosol] + octadecenoylcarnitine(5) [endoplasmic reticulum] <=> L-carnitine [endoplasmic reticulum] + octadecenoylcarnitine(5) [cytosol] | several | - | SLC22A5 | -
HMR_2822 | (13Z)-octadecenoyl-CoA + L-carnitine <=> CoA + octadecenoylcarnitine(5) | endoplasmic reticulum | 2.3.1.7 | CRAT | -
HMR_2823 | L-carnitine [cytosol] + octadecenoylcarnitine(7) [endoplasmic reticulum] <=> L-carnitine [endoplasmic reticulum] + octadecenoylcarnitine(7) [cytosol] | several | - | SLC22A5 | -
HMR_2824 | CoA + octadecenoylcarnitine(7) <=> cis-vaccenoyl-CoA + L-carnitine | endoplasmic reticulum | 2.3.1.7 | CRAT | -
HMR_2825 | L-carnitine [endoplasmic reticulum] + L-oleoylcarnitine [cytosol] => L-carnitine [cytosol] + L-oleoylcarnitine [endoplasmic reticulum] | several | - | SLC22A5 | 14598172, 18406340, 6361812, 8132483, 1735445, 1988962, 2351134, 2355017, 7892212
HMR_2831 | L-carnitine [cytosol] + octadecenoylcarnitine(11) [endoplasmic reticulum] <=> L-carnitine [endoplasmic reticulum] + octadecenoylcarnitine(11) [cytosol] | several | - | SLC22A5 | -
Carnitine O-Acetyltransferase | CoA + L-oleoylcarnitine <=> L-carnitine + oleoyl-CoA | endoplasmic reticulum | 2.3.1.7 | CRAT | 1735445, 1988962, 2355017, 6361812, 7892212
HMR_2829 | (9E)-octadecenoylcarnitine [cytosol] + L-carnitine [endoplasmic reticulum] => (9E)-octadecenoylcarnitine [endoplasmic reticulum] + L-carnitine [cytosol] | several | - | SLC22A5 | -
HMR_2830 | (9E)-octadecenoylcarnitine + CoA => (9E)-octadecenoyl-CoA + L-carnitine | endoplasmic reticulum | 2.3.1.7 | CRAT | -
HMR_2832 | (7Z)-octadecenoyl-CoA + L-carnitine <=> CoA + octadecenoylcarnitine(11) | endoplasmic reticulum | 2.3.1.7 | CRAT | -
HMR_2833 | (6Z,9Z)-octadecadienoylcarnitine [cytosol] + L-carnitine [endoplasmic reticulum] => (6Z,9Z)-octadecadienoylcarnitine [endoplasmic reticulum] + L-carnitine [cytosol] | several | - | SLC22A5 | -
HMR_2834 | (6Z,9Z)-octadecadienoylcarnitine + CoA => (6Z,9Z)-octadecadienoyl-CoA + L-carnitine | endoplasmic reticulum | 2.3.1.7 | CRAT | -
HMR_2835 | L-carnitine [cytosol] + nonadecanoylcarnitine [endoplasmic reticulum] <=> L-carnitine [endoplasmic reticulum] + nonadecanoylcarnitine [cytosol] | several | - | SLC22A5 | -
HMR_2836 | CoA + nonadecanoylcarnitine <=> L-carnitine + nonadecanoyl-CoA | endoplasmic reticulum | 2.3.1.7 | CRAT | -
HMR_2837 | eicosanoylcarnitine [endoplasmic reticulum] + L-carnitine [cytosol] <=> eicosanoylcarnitine [cytosol] + L-carnitine [endoplasmic reticulum] | several | - | SLC22A5 | -
HMR_2838 | CoA + eicosanoylcarnitine <=> eicosanoyl-CoA + L-carnitine | endoplasmic reticulum | 2.3.1.7 | CRAT | -
HMR_2839 | eicosenoylcarnitine(9) [endoplasmic reticulum] + L-carnitine [cytosol] <=> eicosenoylcarnitine(9) [cytosol] + L-carnitine [endoplasmic reticulum] | several | - | SLC22A5 | -
HMR_2840 | (11Z)-eicosenoyl-CoA + L-carnitine <=> CoA + eicosenoylcarnitine(9) | endoplasmic reticulum | 2.3.1.7 | CRAT | -
HMR_2841 | eicosenoylcarnitine(11) [endoplasmic reticulum] + L-carnitine [cytosol] <=> eicosenoylcarnitine(11) [cytosol] + L-carnitine [endoplasmic reticulum] | several | - | SLC22A5 | -
HMR_2842 | 9-eicosenoyl-CoA + L-carnitine <=> CoA + eicosenoylcarnitine(11) | endoplasmic reticulum | 2.3.1.7 | CRAT | -
HMR_2843 | eicosenoylcarnitine(7) [endoplasmic reticulum] + L-carnitine [cytosol] <=> eicosenoylcarnitine(7) [cytosol] + L-carnitine [endoplasmic reticulum] | several | - | SLC22A5 | -
HMR_2844 | (13Z)-eicosenoyl-CoA + L-carnitine <=> CoA + eicosenoylcarnitine(7) | endoplasmic reticulum | 2.3.1.7 | CRAT | -
HMR_2845 | (8Z,11Z)-eicosadienoylcarnitine [cytosol] + L-carnitine [endoplasmic reticulum] <=> (8Z,11Z)-eicosadienoylcarnitine [endoplasmic reticulum] + L-carnitine [cytosol] | several | - | SLC22A5 | -
HMR_2846 | (8Z,11Z)-eicosadienoyl-CoA + L-carnitine <=> (8Z,11Z)-eicosadienoylcarnitine + CoA | endoplasmic reticulum | 2.3.1.7 | CRAT | -
HMR_2847 | (5Z,8Z,11Z)-eicosatrienoylcarnitine [cytosol] + L-carnitine [endoplasmic reticulum] <=> (5Z,8Z,11Z)-eicosatrienoylcarnitine [endoplasmic reticulum] + L-carnitine [cytosol] | several | - | SLC22A5 | -
HMR_2848 | (5Z,8Z,11Z)-eicosatrienoyl-CoA + L-carnitine <=> (5Z,8Z,11Z)-eicosatrienoylcarnitine + CoA | endoplasmic reticulum | 2.3.1.7 | CRAT | -
HMR_2849 | heneicosanoylcarnitine [endoplasmic reticulum] + L-carnitine [cytosol] <=> heneicosanoylcarnitine [cytosol] + L-carnitine [endoplasmic reticulum] | several | - | SLC22A5 | -
HMR_2850 | CoA + heneicosanoylcarnitine <=> heneicosanoyl-CoA + L-carnitine | endoplasmic reticulum | 2.3.1.7 | CRAT | -
HMR 2851 | docosanoylcarnitine [endoplasmic reticulum] + L-carnitine [cytosol] <=> docosanoylcarnitine [cytosol] + L-carnitine [endoplasmic reticulum] | several | - | SLC22A5 | -
Carnitine O-Acetyltransferase | CoA + docosanoylcarnitine <=> docosanoyl-CoA + L-carnitine | endoplasmic reticulum | 2.3.1.7 | CRAT | -
HMR_2853 | docosenoylcarnitine [endoplasmic reticulum] + L-carnitine [cytosol] <=> docosenoylcarnitine [cytosol] + L-carnitine [endoplasmic reticulum] | several | - | SLC22A5 | -
HMR_2854 | (13Z)-docosenoyl-CoA + L-carnitine <=> CoA + docosenoylcarnitine | endoplasmic reticulum | 2.3.1.7 | CRAT | -
HMR_2855 | docosenoylcarnitine(11) [endoplasmic reticulum] + L-carnitine [cytosol] <=> docosenoylcarnitine(11) [cytosol] + L-carnitine [endoplasmic reticulum] | several | - | SLC22A5 | -
HMR_2856 | (11Z)-docosenoyl-CoA + L-carnitine <=> CoA + docosenoylcarnitine(11) | endoplasmic reticulum | 2.3.1.7 | CRAT | -
HMR 2857 | L-carnitine [cytosol] + octadecatrienoylcarnitine [endoplasmic reticulum] <=> L-carnitine [endoplasmic reticulum] + octadecatrienoylcarnitine [cytosol] | several | - | SLC22A5 | -
Carnitine O-Acetyltransferase | CoA + octadecatrienoylcarnitine <=> L-carnitine + linolenoyl-CoA | endoplasmic reticulum | 2.3.1.7 | CRAT | -
HMR 2861 | (6Z,9Z,12Z,15Z)-octadecatetraenoylcarnitine [cytosol] + L-carnitine [endoplasmic reticulum] <=> (6Z,9Z,12Z,15Z)-octadecatetraenoylcarnitine [endoplasmic reticulum] + L-carnitine [cytosol] | several | - | SLC22A5 | -
Carnitine O-Acetyltransferase | (6Z,9Z,12Z,15Z)-octadecatetraenoyl-CoA + L-carnitine <=> (6Z,9Z,12Z,15Z)-octadecatetraenoylcarnitine + CoA | endoplasmic reticulum | 2.3.1.7 | CRAT | -
HMR_2863 | (8Z,11Z,14Z,17Z)-eicosatetraenoylcarnitine [cytosol] + L-carnitine [endoplasmic reticulum] <=> (8Z,11Z,14Z,17Z)-eicosatetraenoylcarnitine [endoplasmic reticulum] + L-carnitine [cytosol] | several | - | SLC22A5 | -
HMR_2864 | (8Z,11Z,14Z,17Z)-eicosatetraenoyl-CoA + L-carnitine <=> (8Z,11Z,14Z,17Z)-eicosatetraenoylcarnitine + CoA | endoplasmic reticulum | 2.3.1.7 | CRAT | -
HMR 2865 | (5Z,8Z,11Z,14Z,17Z)-eicosapentaenoylcarnitine [cytosol] + L-carnitine [endoplasmic reticulum] <=> (5Z,8Z,11Z,14Z,17Z)-eicosapentaenoylcarnitine [endoplasmic reticulum] + L-carnitine [cytosol] | several | - | SLC22A5 | -
Carnitine O-Acetyltransferase | (5Z,8Z,11Z,14Z,17Z)-eicosapentaenoyl-CoA + L-carnitine <=> (5Z,8Z,11Z,14Z,17Z)-eicosapentaenoylcarnitine + CoA | endoplasmic reticulum | 2.3.1.7 | CRAT | -
HMR_2867 | (7Z,10Z,13Z,16Z,19Z)-docosapentaenoylcarnitine [cytosol] + L-carnitine [endoplasmic reticulum] <=> (7Z,10Z,13Z,16Z,19Z)-docosapentaenoylcarnitine [endoplasmic reticulum] + L-carnitine [cytosol] | several | - | SLC22A5 | -
HMR_2868 | (7Z,10Z,13Z,16Z,19Z)-docosapentaenoyl-CoA + L-carnitine <=> (7Z,10Z,13Z,16Z,19Z)-docosapentaenoylcarnitine + CoA | endoplasmic reticulum | 2.3.1.7 | CRAT | -
HMR_2869 | docosahexaenoylcarnitine [endoplasmic reticulum] + L-carnitine [cytosol] <=> docosahexaenoylcarnitine [cytosol] + L-carnitine [endoplasmic reticulum] | several | - | SLC22A5 | -
HMR_2870 | (4Z,7Z,10Z,13Z,16Z,19Z)-docosahexaenoyl-CoA + L-carnitine <=> CoA + docosahexaenoylcarnitine | endoplasmic reticulum | 2.3.1.7 | CRAT | -
HMR_2871 | (11Z,14Z,17Z)-eicosatrienoylcarnitine [cytosol] + L-carnitine [endoplasmic reticulum] <=> (11Z,14Z,17Z)-eicosatrienoylcarnitine [endoplasmic reticulum] + L-carnitine [cytosol] | several | - | SLC22A5 | -
HMR_2872 | (11Z,14Z,17Z)-eicosatrienoyl-CoA + L-carnitine <=> (11Z,14Z,17Z)-eicosatrienoylcarnitine + CoA | endoplasmic reticulum | 2.3.1.7 | CRAT | -
HMR_2873 | 13,16,19-docosatrienoylcarnitine [cytosol] + L-carnitine [endoplasmic reticulum] <=> 13,16,19-docosatrienoylcarnitine [endoplasmic reticulum] + L-carnitine [cytosol] | several | - | SLC22A5 | -
HMR_2874 | 13,16,19-docosatrienoyl-CoA + L-carnitine <=> 13,16,19-docosatrienoylcarnitine + CoA | endoplasmic reticulum | 2.3.1.7 | CRAT | -
HMR_2875 | 10,13,16,19-docosatetraenoylcarnitine [cytosol] + L-carnitine [endoplasmic reticulum] <=> 10,13,16,19-docosatetraenoylcarnitine [endoplasmic reticulum] + L-carnitine [cytosol] | several | - | SLC22A5 | -
HMR_2876 | 10,13,16,19-docosatetraenoyl-CoA + L-carnitine <=> 10,13,16,19-docosatetraenoylcarnitine + CoA | endoplasmic reticulum | 2.3.1.7 | CRAT | -
HMR_2878 | 12,15,18,21-tetracosatetraenoylcarnitine [cytosol] + L-carnitine [endoplasmic reticulum] <=> 12,15,18,21-tetracosatetraenoylcarnitine [endoplasmic reticulum] + L-carnitine [cytosol] | several | - | SLC22A5 | -
HMR_2879 | 12,15,18,21-tetracosatetraenoyl-CoA + L-carnitine <=> 12,15,18,21-tetracosatetraenoylcarnitine + CoA | endoplasmic reticulum | 2.3.1.7 | CRAT | -
HMR_2880 | L-carnitine [cytosol] + linoleic-carnitine [endoplasmic reticulum] <=> L-carnitine [endoplasmic reticulum] + linoleic-carnitine [cytosol] | several | - | SLC22A5 | -
HMR_2882 | CoA + linoleic-carnitine <=> L-carnitine + linoleoyl-CoA | endoplasmic reticulum | 2.3.1.7 | CRAT | -
HMR 2884 | gamma-linolenoylcarnitine [endoplasmic reticulum] + L-carnitine [cytosol] <=> gamma-linolenoylcarnitine [cytosol] + L-carnitine [endoplasmic reticulum] | several | - | SLC22A5 | -
Carnitine O-Acetyltransferase | CoA + gamma-linolenoylcarnitine <=> gamma-linolenoyl-CoA + L-carnitine | endoplasmic reticulum | 2.3.1.7 | CRAT | -
HMR 2888 | eicosatrienoylcarnitine [endoplasmic reticulum] + L-carnitine [cytosol] <=> eicosatrienoylcarnitine [cytosol] + L-carnitine [endoplasmic reticulum] | several | - | SLC22A5 | -
Carnitine O-Acetyltransferase | CoA + eicosatrienoylcarnitine <=> dihomo-gamma-linolenoyl-CoA + L-carnitine | endoplasmic reticulum | 2.3.1.7 | CRAT | -
HMR_2892 | arachidonyl-carnitine [endoplasmic reticulum] + L-carnitine [cytosol] <=> arachidonyl-carnitine [cytosol] + L-carnitine [endoplasmic reticulum] | several | - | SLC22A5 | -
HMR_2894 | arachidonyl-carnitine + CoA <=> arachidonyl-CoA + L-carnitine | endoplasmic reticulum | 2.3.1.7 | CRAT | -
HMR_2896 | L-carnitine [cytosol] + ocosatetraenoylcarnitine [endoplasmic reticulum] <=> L-carnitine [endoplasmic reticulum] + ocosatetraenoylcarnitine [cytosol] | several | - | SLC22A5 | -
HMR_2897 | (7Z,10Z,13Z,16Z)-docosatetraenoyl-CoA + L-carnitine <=> CoA + ocosatetraenoylcarnitine | endoplasmic reticulum | 2.3.1.7 | CRAT | -
HMR_2898 | (4Z,7Z,10Z,13Z,16Z)-docosapentaenoylcarnitine [cytosol] + L-carnitine [endoplasmic reticulum] <=> (4Z,7Z,10Z,13Z,16Z)-docosapentaenoylcarnitine [endoplasmic reticulum] + L-carnitine [cytosol] | several | - | SLC22A5 | -
HMR_2899 | (4Z,7Z,10Z,13Z,16Z)-docosapentaenoyl-CoA + L-carnitine <=> (4Z,7Z,10Z,13Z,16Z)-docosapentaenoylcarnitine + CoA | endoplasmic reticulum | 2.3.1.7 | CRAT | -
HMR_2900 | eicosadienoylcarnitine [endoplasmic reticulum] + L-carnitine [cytosol] <=> eicosadienoylcarnitine [cytosol] + L-carnitine [endoplasmic reticulum] | several | - | SLC22A5 | -
HMR_2901 | (11Z,14Z)-eicosadienoyl-CoA + L-carnitine <=> CoA + eicosadienoylcarnitine | endoplasmic reticulum | 2.3.1.7 | CRAT | -
HMR_2902 | (13Z,16Z)-docosadienoylcarnitine [cytosol] + L-carnitine [endoplasmic reticulum] <=> (13Z,16Z)-docosadienoylcarnitine [endoplasmic reticulum] + L-carnitine [cytosol] | several | - | SLC22A5 | -
HMR_2903 | (13Z,16Z)-docosadienoyl-CoA + L-carnitine <=> (13Z,16Z)-docosadienoylcarnitine + CoA + H+ | endoplasmic reticulum | 2.3.1.7 | CRAT | -
HMR_2904 | 10,13,16-docosatrienoylcarnitine [cytosol] + L-carnitine [endoplasmic reticulum] <=> 10,13,16-docosatrienoylcarnitine [endoplasmic reticulum] + L-carnitine [cytosol] | several | - | SLC22A5 | -
HMR_2905 | 10,13,16-docosatrienoyl-CoA + L-carnitine <=> 10,13,16-docosatrienoylcarnitine + CoA | endoplasmic reticulum | 2.3.1.7 | CRAT | -
HMR_2906 | CoA + tricosanoylcarnitine <=> L-carnitine + tricosanoyl-CoA | cytosol | 2.3.1.21 | CPT1A or CPT1C | -
HMR_2907 | L-carnitine [cytosol] + tricosanoylcarnitine [endoplasmic reticulum] <=> L-carnitine [endoplasmic reticulum] + tricosanoylcarnitine [cytosol] | several | - | SLC22A5 | -
HMR_2908 | CoA + tricosanoylcarnitine <=> L-carnitine + tricosanoyl-CoA | endoplasmic reticulum | 2.3.1.7 | CRAT | -
HMR_2910 | L-carnitine [cytosol] + tetracosanoylcarnitine [endoplasmic reticulum] <=> L-carnitine [endoplasmic reticulum] + tetracosanoylcarnitine [cytosol] | several | - | SLC22A5 | -
HMR_2911 | CoA + tetracosanoylcarnitine <=> L-carnitine + tetracosanoyl-CoA | endoplasmic reticulum | 2.3.1.7 | CRAT | -
HMR_2913 | (15Z)-tetracosenoylcarnitine [cytosol] + L-carnitine [endoplasmic reticulum] <=> (15Z)-tetracosenoylcarnitine [endoplasmic reticulum] + L-carnitine [cytosol] | several | - | SLC22A5 | -
HMR_2914 | (15Z)-tetracosenoyl-CoA + L-carnitine <=> (15Z)-tetracosenoylcarnitine + CoA | endoplasmic reticulum | 2.3.1.7 | CRAT | -
HMR_2909 | CoA + tetracosanoylcarnitine <=> L-carnitine + tetracosanoyl-CoA | cytosol | 2.3.1.21 | CPT1A or CPT1C | -
HMR_2912 | (15Z)-tetracosenoyl-CoA + L-carnitine <=> (15Z)-tetracosenoylcarnitine + CoA | cytosol | 2.3.1.21 | CPT1A or CPT1C | -
HMR_2915 | CoA + hexacosanoylcarnitine <=> hexacosanoyl-CoA + L-carnitine | cytosol | 2.3.1.21 | CPT1A or CPT1C | -
HMR_2916 | hexacosanoylcarnitine [endoplasmic reticulum] + L-carnitine [cytosol] <=> hexacosanoylcarnitine [cytosol] + L-carnitine [endoplasmic reticulum] | several | - | SLC22A5 | -
HMR_2917 | CoA + hexacosanoylcarnitine <=> hexacosanoyl-CoA + L-carnitine | endoplasmic reticulum | 2.3.1.7 | CRAT | -
HMR_2919 | hexacosenoylcarnitine [endoplasmic reticulum] + L-carnitine [cytosol] <=> hexacosenoylcarnitine [cytosol] + L-carnitine [endoplasmic reticulum] | several | - | SLC22A5 | -
HMR_2918 | CoA + hexacosenoylcarnitine <=> hexacosenoyl-CoA + L-carnitine | cytosol | 2.3.1.21 | CPT1A or CPT1C | -
HMR_2921 | (9Z,12Z,15Z,18Z,21Z)-tetracosapentaenoyl-CoA + L-carnitine <=> (9Z,12Z,15Z,18Z,21Z)-tetracosapentaenoylcarnitine + CoA | cytosol | 2.3.1.21 | CPT1A or CPT1C | -
HMR_2922 | (9Z,12Z,15Z,18Z,21Z)-tetracosapentaenoylcarnitine [cytosol] + L-carnitine [endoplasmic reticulum] <=> (9Z,12Z,15Z,18Z,21Z)-tetracosapentaenoylcarnitine [endoplasmic reticulum] + L-carnitine [cytosol] | several | - | SLC22A5 | -
HMR_2923 | (9Z,12Z,15Z,18Z,21Z)-tetracosapentaenoyl-CoA + L-carnitine <=> (9Z,12Z,15Z,18Z,21Z)-tetracosapentaenoylcarnitine + CoA | endoplasmic reticulum | 2.3.1.7 | CRAT | -
HMR_2924 | (9Z,12Z,15Z,18Z)-tetracosatetraenoyl-CoA + L-carnitine <=> (9Z,12Z,15Z,18Z)-tetracosatetraenoylcarnitine + CoA | cytosol | 2.3.1.21 | CPT1A or CPT1C | -
HMR_2925 | (9Z,12Z,15Z,18Z)-tetracosatetraenoylcarnitine [cytosol] + L-carnitine [endoplasmic reticulum] <=> (9Z,12Z,15Z,18Z)-tetracosatetraenoylcarnitine [endoplasmic reticulum] + L-carnitine [cytosol] | several | - | SLC22A5 | -
HMR_2926 | (9Z,12Z,15Z,18Z)-tetracosatetraenoyl-CoA + L-carnitine <=> (9Z,12Z,15Z,18Z)-tetracosatetraenoylcarnitine + CoA | endoplasmic reticulum | 2.3.1.7 | CRAT | -
HMR_2927 | (6Z,9Z,12Z,15Z,18Z)-tetracosapentaenoyl-CoA + L-carnitine <=> (6Z,9Z,12Z,15Z,18Z)-tetracosapentaenoylcarnitine + CoA | cytosol | 2.3.1.21 | CPT1A or CPT1C | -
HMR_2928 | (6Z,9Z,12Z,15Z,18Z)-tetracosapentaenoylcarnitine [cytosol] + L-carnitine [endoplasmic reticulum] <=> (6Z,9Z,12Z,15Z,18Z)-tetracosapentaenoylcarnitine [endoplasmic reticulum] + L-carnitine [cytosol] | several | - | SLC22A5 | -
HMR_2929 | (6Z,9Z,12Z,15Z,18Z)-tetracosapentaenoyl-CoA + L-carnitine <=> (6Z,9Z,12Z,15Z,18Z)-tetracosapentaenoylcarnitine + CoA | endoplasmic reticulum | 2.3.1.7 | CRAT | -
HMR_2930 | (6Z,9Z,12Z,15Z,18Z,21Z)-tetracosahexaenoyl-CoA + L-carnitine <=> (6Z,9Z,12Z,15Z,18Z,21Z)-tetracosahexaenoylcarnitine + CoA | cytosol | 2.3.1.21 | CPT1A or CPT1C | -
HMR_2931 | (6Z,9Z,12Z,15Z,18Z,21Z)-tetracosahexaenoylcarnitine [cytosol] + L-carnitine [endoplasmic reticulum] <=> (6Z,9Z,12Z,15Z,18Z,21Z)-tetracosahexaenoylcarnitine [endoplasmic reticulum] + L-carnitine [cytosol] | several | - | SLC22A5 | -
HMR_2932 | (6Z,9Z,12Z,15Z,18Z,21Z)-tetracosahexaenoyl-CoA + L-carnitine <=> (6Z,9Z,12Z,15Z,18Z,21Z)-tetracosahexaenoylcarnitine + CoA | endoplasmic reticulum | 2.3.1.7 | CRAT | -
HMR_2920 | CoA + hexacosenoylcarnitine <=> hexacosenoyl-CoA + L-carnitine | endoplasmic reticulum | 2.3.1.7 | CRAT | -

Genes: SLC22A5, CRAT, SLC25A20, SLC25A29, CPT1A, CPT1C